Clostridium difficile 630 (csbl/Jenior_CdifficileGENRE_2021): Glycolysis / Gluconeogenesis
Organism: Clostridioides difficile 630
20 reactions and 18 genes.
The model file names no subsystems; reactions are grouped by the subsystem or pathway that their identifiers have in BiGG, VMH, KEGG or MetaCyc, so a group may be only a fragment of its pathway.

reaction | equation | compartment | EC | gene rule | PMID
ITP:oxaloacetate carboxy-lyase (adding ITP; phosphoenolpyruvate-forming) | Oxaloacetate + ITP ⇌ CO2 + Phosphoenolpyruvate + IDP | cytosol | 4.1.1.32 | 272563_._8_._peg_._2711 | -
ATP:pyruvate 2-O-phosphotransferase | ADP + Phosphoenolpyruvate + H+ → ATP + Pyruvate | cytosol | 2.7.1.40 | 272563_._8_._peg_._3557 | -
(S)-Lactate:NAD+ oxidoreductase | NAD + L-Lactate ⇌ NADH + Pyruvate + H+ | cytosol | 1.1.1.27 | 272563_._8_._peg_._2278 or 272563_._8_._peg_._2278 | -
pyruvate:thiamin diphosphate acetaldehydetransferase (decarboxylating) | Pyruvate + TPP + H+ → CO2 + 2-Hydroxyethyl-ThPP | cytosol | 1.2.4.1, 2.2.1.6, 4.1.1.1 | 272563_._8_._peg_._1641 | -
2-phospho-D-glycerate hydro-lyase (phosphoenolpyruvate-forming) | 2-Phospho-D-glycerate ⇌ H2O + Phosphoenolpyruvate | cytosol | 4.2.1.11 | 272563_._8_._peg_._3321 | -
Salicin 6-phosphate glucohydrolase | H2O + Salicin-6P → beta-D-Glucose 6-phosphate + Saligenin | cytosol | 3.2.1.86 | - | -
beta-D-Glucose 6-phosphate ketol-isomerase | beta-D-Glucose 6-phosphate ⇌ D-fructose-6-phosphate | cytosol | 5.3.1.9 | 272563_._8_._peg_._3438 | -
alpha-D-Glucose 6-phosphate ketol-isomerase | D-glucose-6-phosphate ⇌ beta-D-Glucose 6-phosphate | cytosol | 5.1.3.15, 5.3.1.9 | 272563_._8_._peg_._3438 | -
D-Glyceraldehyde-3-phosphate:NAD+ oxidoreductase(phosphorylating) | NAD + Phosphate + Glyceraldehyde3-phosphate ⇌ NADH + H+ + 1,3-Bisphospho-D-glycerate | cytosol | 1.2.1.12, 1.2.1.59 | 272563_._8_._peg_._1855 or 272563_._8_._peg_._3325 | -
3-phospho-D-glycerate 1,2-phosphomutase | H+ + 1,3-Bisphospho-D-glycerate ⇌ DPG | cytosol | 5.4.2.1, 5.4.2.4 | 272563_._8_._peg_._1652 or 272563_._8_._peg_._2907 | -
GTP:oxaloacetate carboxy-lyase (adding GTP;phosphoenolpyruvate-forming) | Oxaloacetate + GTP → CO2 + GDP + Phosphoenolpyruvate | cytosol | 4.1.1.32 | 272563_._8_._peg_._2711 | -
D-glyceraldehyde-3-phosphate aldose-ketose-isomerase | Glyceraldehyde3-phosphate ⇌ Glycerone-phosphate | cytosol | 5.3.1.1 | 272563_._8_._peg_._3323 | -
Arbutin 6-phosphate glucohydrolase | H2O + Arbutin-6P → Quinol + beta-D-Glucose 6-phosphate | cytosol | 3.2.1.86 | - | -
2-Phospho-D-glycerate 2,3-phosphomutase | 2-Phospho-D-glycerate ⇌ 3-Phosphoglycerate | cytosol | 5.4.2.1, 5.4.2.11, 5.4.2.12 | 272563_._8_._peg_._1904 or 272563_._8_._peg_._3322 | -
ATP:3-phospho-D-glycerate 1-phosphotransferase | ATP + 3-Phosphoglycerate → ADP + 1,3-Bisphospho-D-glycerate | cytosol | 2.7.2.3 | - | -
Ethanol:NAD+ oxidoreductase | NAD + Ethanol ⇌ NADH + H+ + Acetaldehyde | cytosol | 1.1.1.1, 1.1.1.71 | - | -
Acetaldehyde:NAD+ oxidoreductase | H2O + NAD + Acetaldehyde → NADH + Acetate + 2 H+ | cytosol | 1.2.1.3, 1.2.1.5 | 272563_._8_._peg_._2321 | -
Acetyl-CoA synthetase | ATP + CoA + Acetate → PPi + AMP + Acetyl-CoA + H+ | cytosol | 6.2.1.1 | CD630_21960 | -
acetyl-CoA:enzyme N6-(dihydrolipoyl)lysine S-acetyltransferase | Acetyl-CoA + Dihydrolipoamide ⇌ CoA + S-Acetyldihydrolipoamide | cytosol | 2.3.1.12 | 272563_._8_._peg_._47 | -
alpha-D-Glucose 1-phosphate 1,6-phosphomutase | Glucose-1-phosphate ⇌ D-glucose-6-phosphate | cytosol | 5.4.2.2, 5.4.2.5 | 272563_._8_._peg_._2304 or 272563_._8_._peg_._3273 | -

Genes: 272563_._8_._peg_._2711, 272563_._8_._peg_._3557, 272563_._8_._peg_._1855, 272563_._8_._peg_._3325, 272563_._8_._peg_._2321, 272563_._8_._peg_._3438, 272563_._8_._peg_._2278, 272563_._8_._peg_._3323, 272563_._8_._peg_._47, 272563_._8_._peg_._1904, 272563_._8_._peg_._3322, 272563_._8_._peg_._1641, 272563_._8_._peg_._3321, 272563_._8_._peg_._1652, 272563_._8_._peg_._2907, 272563_._8_._peg_._2304, 272563_._8_._peg_._3273, CD630_21960